One subsystem of Path2Models BMID000000141535, a genome-scale metabolic model of Sulfolobus islandicus (strain M.14.25 / Kamchatka #1): 38 reactions and 40 genes.
The model assigns no subsystems; reactions are grouped by the KEGG pathway of their KEGG reaction, so a group may be only a fragment of its pathway. Arrows are two-way because the pipeline did not curate directions.

1. Bilirubin beta-diglucuronide glucuronosohydrolase, EC 1.-.-.-, 3.2.1.31
   bis(beta-glucosyluronate)bilirubin + 2 H2O + 3 AH2 <-> 2 D-glucopyranuronate + 3 an oxidized electron acceptor + D-Urobilinogen  (intracellular)
   Genes: M1425_RS11610

2. protoheme IX farnesyltransferase, EC 2.5.1.-
   H2O + heme b + Farnesyl diphosphate <-> diphosphate(3-) + ferroheme o  (intracellular)
   Genes: cyoE or MetaCyc_GI7C_1527_MONOMER

3. L-glutamate:tRNA(Glu) ligase (AMP-forming), EC 6.1.1.17, 6.1.1.24
   ATP + L-glutamate + tRNA(Glu) <-> diphosphate(3-) + AMP + L-glutamyl-tRNA(Glu)  (intracellular)
   Genes: M1425_RS10185 or MetaCyc_GI7C_2109_MONOMER

4. L-glutamate-semialdehyde: NADP+ oxidoreductase(L-glutamyl-tRNA(Glu)-forming), EC 1.2.1.70
   H(+) + NADPH + L-glutamyl-tRNA(Glu) <-> (S)-4-amino-5-oxopentanoic acid zwitterion + NADP(+) + tRNA(Glu)  (intracellular)
   Genes: M1425_RS09790 or MetaCyc_GI7C_2028_MONOMER

5. (S)-4-Amino-5-oxopentanoate 4,5-aminomutase, EC 5.4.3.8
   5-aminolevulinate <-> (S)-4-amino-5-oxopentanoic acid zwitterion  (intracellular)
   Genes: hemL or MetaCyc_GI7C_2026_MONOMER

6. R05222, EC 2.7.7.62
   H(+) + GTP + adenosylcobinamide phosphate(1-) <-> diphosphate(3-) + adenosylcobinamide-GDP  (intracellular)

7. R05223, EC 2.7.8.26
   H(+) + GMP(3-) + adenosylcobalamin <-> adenosylcobinamide-GDP + alpha-ribazole  (intracellular)
   Genes: cobS or MetaCyc_GI7C_2216_MONOMER

8. R04594, EC 3.1.3.73
   alpha-ribazole + phosphate <-> alpha-ribazole 5'-phosphate(2-) + H2O  (intracellular)

9. Nicotinate-nucleotide:dimethylbenzimidazole phospho-D-ribosyltransferase, EC 2.4.2.21
   H(+) + alpha-ribazole 5'-phosphate(2-) + nicotinate <-> 5,6-dimethylbenzimidazole + nicotinate beta-D-ribonucleotide  (intracellular)

10. porphobilinogen:(4-[2-carboxyethyl]-3-[carboxymethyl]pyrrol-2-yl)methyltransferase (hydrolysing), EC 2.5.1.61, 4.2.1.24, 4.3.1.8
   H2O + 4 porphobilinogen(1-) <-> 4 NH4(+) + preuroporphyrinogen(8-)  (intracellular)
   Genes: hemC

11. Hydroxymethylbilane hydro-lyase(cyclizing), EC 4.2.1.75
   H2O + uroporphyrinogen III(8-) <-> preuroporphyrinogen(8-)  (intracellular)
   Genes: M1425_RS09770

12. 5-aminolevulinate hydro-lyase (adding 5-aminolevulinate and cyclizing; porphobilinogen-forming), EC 4.2.1.24
   H(+) + 2 H2O + porphobilinogen(1-) <-> 2 5-aminolevulinate  (intracellular)
   Genes: hemB or MetaCyc_GI7C_2027_MONOMER

13. S-Adenosyl-L-methionine:uroporphyrin-III C-methyltransferase, EC 4.99.1.4
   H(+) + 2 H(+) + siroheme <-> Fe(2+) + sirohydrochlorin  (intracellular)
   Genes: M1425_RS09795 or MetaCyc_GI7C_2029_MONOMER

14. S-Adenosyl-L-methionine:uroporphyrin-III C-methyltransferase, EC 1.3.1.76, 2.1.1.107
   H(+) + NADH(2-) + sirohydrochlorin <-> NAD(+) + dihydrosirohydrochlorin  (intracellular)
   Genes: M1425_RS09795

15. S-adenosyl-L-methionine:uroporphyrin-III C-methyltransferase, EC 2.1.1.107
   H(+) + 2 S-adenosyl-L-homocysteine + dihydrosirohydrochlorin <-> 2 S-adenosyl-L-methionine + uroporphyrinogen III(8-)  (intracellular)
   Genes: cobA or cobA

16. S-adenosyl-L-methionine:cobalt-factor-II C20-methyltransferase, EC 2.1.1.151
   H(+) + S-adenosyl-L-homocysteine + cobalt-factor III <-> S-adenosyl-L-methionine + cobalt-sirohydrochlorin  (intracellular)
   Genes: M1425_RS00535

17. R05809, EC 2.1.1.131
   S-adenosyl-L-homocysteine + cobalt-precorrin 4 <-> S-adenosyl-L-methionine + cobalt-precorrin 3  (intracellular)
   Genes: M1425_RS00550

18. cobalt-precorrin-4 methyltransferase, EC 2.1.1.133
   H(+) + S-adenosyl-L-homocysteine + cobalt-precorrin 5 <-> S-adenosyl-L-methionine + cobalt-precorrin 4  (intracellular)
   Genes: cobM

19. R07774, EC 2.1.1.-
   CO(2) + S-adenosyl-L-homocysteine + cobalt-precorrin-7 <-> S-adenosyl-L-methionine + cobalt-dihydro-precorrin 6  (intracellular)
   Genes: M1425_RS00520

20. S-adenosyl-L-methionine:precorrin-7 C15-methyltransferase (C-12-decarboxylating), EC 2.1.1.196
   H(+) + S-adenosyl-L-homocysteine + cobalt-precorrin-8X <-> S-adenosyl-L-methionine + cobalt-precorrin-7  (intracellular)
   Genes: cbiT

21. S-adenosyl-L-methionine:precorrin-4 C20-methyltransferase, EC 2.1.1.130
   H(+) + precorrin-3A(7-) + S-adenosyl-L-homocysteine <-> S-adenosyl-L-methionine + dihydrosirohydrochlorin  (intracellular)
   Genes: M1425_RS00535

22. S-adenosyl-L-methionine:precorrin-3B C17-methyltransferase, EC 2.1.1.131
   2 H(+) + precorrin-4(8-) + S-adenosyl-L-homocysteine <-> precorrin-3B(7-) + S-adenosyl-L-methionine  (intracellular)
   Genes: M1425_RS00550

23. S-adenosyl-L-methionine:precorrin-4 C11 methyltransferase, EC 2.1.1.133
   H(+) + precorrin-5(8-) + S-adenosyl-L-homocysteine <-> precorrin-4(8-) + S-adenosyl-L-methionine  (intracellular)
   Genes: cobM or MetaCyc_GI7C_109_MONOMER

24. S-adenosyl-L-methionine:cobalt-precorrin-5B (C1)-methyltransferase, EC 2.1.1.195
   2 H(+) + S-adenosyl-L-homocysteine + cobalt-precorrin-6A <-> S-adenosyl-L-methionine + Cobalt-precorrin 5B  (intracellular)
   Genes: cbiD

25. cobalt-precorrin 5A acylhydrolase, EC 3.7.1.12
   H(+) + acetaldehyde + Cobalt-precorrin 5B <-> 2 H(+) + H2O + cobalt-precorrin 5  (intracellular)
   Genes: cbiG

26. sirohydrochlorin cobalt-lyase, EC 4.99.1.3
   H(+) + cobalt-sirohydrochlorin <-> Co(2+) + sirohydrochlorin  (intracellular)
   Genes: M1425_RS08460 or MetaCyc_GI7C_1749_MONOMER

27. hydrogenobyrinic-acid-a,c-diamide:cobalt cobalt-ligase (ADP-forming), EC 6.6.1.2
   H2O + ATP + Co(2+) + hydrogenobyrinate a,c-diamide <-> 3 H(+) + ADP + phosphate + cob(II)yrinic acid a,c diamide(4-)  (intracellular)

28. cobyrinate:L-glutamine amido-ligase (ADP-forming), EC 6.3.5.11
   2 H(+) + 2 ADP + 2 L-glutamate + 2 phosphate + cob(II)yrinic acid a,c diamide(4-) <-> cob(II)yrinate(6-) + 2 H2O + 2 ATP + 2 L-glutamine zwitterion  (intracellular)
   Genes: M1425_RS08485

29. R05814, EC 5.4.1.2
   cob(II)yrinate(6-) <-> cobalt-precorrin-8X  (intracellular)
   Genes: M1425_RS00555

30. R05224, EC 6.3.5.9
   2 H2O + 2 ATP + 2 L-glutamine zwitterion + hydrogenobyrinate <-> 2 H(+) + 2 ADP + 2 L-glutamate + 2 phosphate + hydrogenobyrinate a,c-diamide  (intracellular)
   Genes: M1425_RS08485 or MetaCyc_GI7C_1754_MONOMER or MetaCyc_GI7C_2164_MONOMER

31. R05225, EC 6.3.5.10
   4 H(+) + 4 ADP + adenosylcobyrate + 4 L-glutamate + 4 phosphate <-> adenosylcob(III)yrinate a,c-diamide + 4 H2O + 4 ATP + 4 L-glutamine zwitterion  (intracellular)
   Genes: M1425_RS10710 or MetaCyc_GI7C_2217_MONOMER

32. ATP:cob(I)yrinic acid-a,c-diamide Cobeta-adenosyltransferase, EC 2.5.1.17
   H(+) + ATP + Cob(I)yrinate a,c diamide <-> adenosylcob(III)yrinate a,c-diamide + triphosphate(4-)  (intracellular)
   Genes: M1425_RS08645

33. ATP:cobinamide Cobeta-adenosyltransferase, EC 2.5.1.17
   H(+) + cob(I)inamide + ATP <-> triphosphate(4-) + adenosylcobinamide  (intracellular)
   Genes: M1425_RS08645 or MetaCyc_GI7C_1590_MONOMER or MetaCyc_GI7C_1787_MONOMER

34. adenosylcobyric acid:(R)-1-aminopropan-2-ol ligase (ADP-forming), EC 6.3.1.10
   H(+) + adenosylcobinamide + ADP + phosphate <-> (2R)-2-hydroxypropylammonium + ATP + adenosylcobyrate  (intracellular)
   Genes: M1425_RS10700

35. adenosylcobyric acid:(R)-1-aminopropan-2-yl phosphate ligase, EC 6.3.1.10
   H(+) + ADP + adenosylcobinamide phosphate(1-) + phosphate <-> (R)-1-ammoniopropan-2-yl phosphate(1-) + ATP + adenosylcobyrate  (intracellular)
   Genes: M1425_RS10700 or MetaCyc_GI7C_2215_MONOMER

36. adenosylcobinamide amidohydrolase, EC 3.5.1.90
   H2O + adenosylcobinamide <-> (2R)-2-hydroxypropylammonium + adenosylcobyrate  (intracellular)
   Genes: M1425_RS10700

37. ATP:cob(I)alamin Co-beta-adenosyltransferase, EC 2.5.1.17
   H(+) + ATP + cob(I)alamin <-> triphosphate(4-) + adenosylcobalamin  (intracellular)
   Genes: MetaCyc_GI7C_1590_MONOMER or MetaCyc_GI7C_1787_MONOMER

38. Precorrin 8X 11,12-methylmutase, EC 5.4.1.2
   H(+) + precorrin-8X(7-) <-> hydrogenobyrinate  (intracellular)
   Genes: M1425_RS00555 or MetaCyc_GI7C_114_MONOMER

Genes: M1425_RS11610, cyoE, MetaCyc_GI7C_1527_MONOMER, M1425_RS09770, cobA, hemC, hemB, MetaCyc_GI7C_2027_MONOMER, hemL, MetaCyc_GI7C_2026_MONOMER, M1425_RS09790, MetaCyc_GI7C_2028_MONOMER, M1425_RS10185, MetaCyc_GI7C_2109_MONOMER, M1425_RS09795, MetaCyc_GI7C_2029_MONOMER, M1425_RS08460, MetaCyc_GI7C_1749_MONOMER, M1425_RS00535, M1425_RS00550, cobM, M1425_RS00520, cbiT, MetaCyc_GI7C_109_MONOMER, M1425_RS00555, MetaCyc_GI7C_114_MONOMER, M1425_RS08485, MetaCyc_GI7C_1754_MONOMER, MetaCyc_GI7C_2164_MONOMER, M1425_RS08645, M1425_RS10710, MetaCyc_GI7C_2217_MONOMER, MetaCyc_GI7C_1590_MONOMER, MetaCyc_GI7C_1787_MONOMER, cobS, MetaCyc_GI7C_2216_MONOMER, M1425_RS10700, MetaCyc_GI7C_2215_MONOMER, cbiG, cbiD

Subsystem: Porphyrin and chlorophyll metabolism